# Fatty acid metabolism - Streptomyces deccanensis
KEGG pathway sdec01212
Organism: Streptomyces deccanensis (Prokaryotes > Bacteria > Actinomycetota > Streptomyces)
The steps and any description are KEGG's general ones. This genome's genes are matched to them by orthology.
Class: Pathway map

## beta-Oxidation (module M00087, complete in this genome)
1) Palmitoyl-CoA => trans-Hexadec-2-enoyl-CoA. Palmitoyl-CoA + FAD <=> trans-Hexadec-2-enoyl-CoA + FADH2 (R01279, EC 1.3.8.7, 1.3.8.8). Catalysed by acyl-CoA dehydrogenase: L3078_01120, L3078_04145, L3078_09685, L3078_34875, L3078_44135; long-chain-acyl-CoA dehydrogenase: L3078_16830.
2) trans-Hexadec-2-enoyl-CoA <=> (S)-3-Hydroxyhexadecanoyl-CoA. (S)-3-Hydroxyhexadecanoyl-CoA <=> trans-Hexadec-2-enoyl-CoA + H2O (R04738, EC 4.2.1.17). Catalysed by enoyl-CoA hydratase: L3078_31695; 3-hydroxyacyl-CoA dehydrogenase / enoyl-CoA hydratase / 3-hydroxybutyryl-CoA epimerase: L3078_38860.
3) (S)-3-Hydroxyhexadecanoyl-CoA <=> 3-Oxopalmitoyl-CoA. (S)-3-Hydroxyhexadecanoyl-CoA + NAD+ <=> 3-Oxopalmitoyl-CoA + NADH + H+ (R04737, EC 1.1.1.35). Catalysed by 3-hydroxyacyl-CoA dehydrogenase / enoyl-CoA hydratase / 3-hydroxybutyryl-CoA epimerase: L3078_38860.
4) 3-Oxopalmitoyl-CoA <=> Tetradecanoyl-CoA + Acetyl-CoA. Tetradecanoyl-CoA + Acetyl-CoA <=> CoA + 3-Oxopalmitoyl-CoA (R03991, EC 2.3.1.16). Catalysed by acetyl-CoA acyltransferase: L3078_00685, L3078_35140.
5) Tetradecanoyl-CoA => trans-Tetradec-2-enoyl-CoA. Tetradecanoyl-CoA + FAD <=> trans-Tetradec-2-enoyl-CoA + FADH2 (R03990, EC 1.3.8.7, 1.3.8.8). Catalysed by acyl-CoA dehydrogenase: L3078_01120, L3078_04145, L3078_09685, L3078_34875, L3078_44135; long-chain-acyl-CoA dehydrogenase: L3078_16830.
6) trans-Tetradec-2-enoyl-CoA <=> (S)-3-Hydroxytetradecanoyl-CoA. (S)-3-Hydroxytetradecanoyl-CoA <=> trans-Tetradec-2-enoyl-CoA + H2O (R04740, EC 4.2.1.17). Catalysed by enoyl-CoA hydratase: L3078_31695; 3-hydroxyacyl-CoA dehydrogenase / enoyl-CoA hydratase / 3-hydroxybutyryl-CoA epimerase: L3078_38860.
7) (S)-3-Hydroxytetradecanoyl-CoA <=> 3-Oxotetradecanoyl-CoA. (S)-3-Hydroxytetradecanoyl-CoA + NAD+ <=> 3-Oxotetradecanoyl-CoA + NADH (R04739, EC 1.1.1.35). Catalysed by 3-hydroxyacyl-CoA dehydrogenase / enoyl-CoA hydratase / 3-hydroxybutyryl-CoA epimerase: L3078_38860.
8) 3-Oxotetradecanoyl-CoA <=> Lauroyl-CoA + Acetyl-CoA. Lauroyl-CoA + Acetyl-CoA <=> CoA + 3-Oxotetradecanoyl-CoA (R03858, EC 2.3.1.16). Catalysed by acetyl-CoA acyltransferase: L3078_00685, L3078_35140.
9) Lauroyl-CoA => 2-trans-Dodecenoyl-CoA. Lauroyl-CoA + FAD <=> 2-trans-Dodecenoyl-CoA + FADH2 (R03857, EC 1.3.8.7, 1.3.8.8). Catalysed by acyl-CoA dehydrogenase: L3078_01120, L3078_04145, L3078_09685, L3078_34875, L3078_44135; long-chain-acyl-CoA dehydrogenase: L3078_16830.
10) 2-trans-Dodecenoyl-CoA <=> (S)-3-Hydroxydodecanoyl-CoA. (S)-3-Hydroxydodecanoyl-CoA <=> 2-trans-Dodecenoyl-CoA + H2O (R04170, EC 4.2.1.17). Catalysed by enoyl-CoA hydratase: L3078_31695; 3-hydroxyacyl-CoA dehydrogenase / enoyl-CoA hydratase / 3-hydroxybutyryl-CoA epimerase: L3078_38860.
11) (S)-3-Hydroxydodecanoyl-CoA <=> 3-Oxododecanoyl-CoA. (S)-3-Hydroxydodecanoyl-CoA + NAD+ <=> 3-Oxododecanoyl-CoA + NADH + H+ (R04741, EC 1.1.1.35). Catalysed by 3-hydroxyacyl-CoA dehydrogenase / enoyl-CoA hydratase / 3-hydroxybutyryl-CoA epimerase: L3078_38860.
12) 3-Oxododecanoyl-CoA <=> Decanoyl-CoA + Acetyl-CoA. Decanoyl-CoA + Acetyl-CoA <=> CoA + 3-Oxododecanoyl-CoA (R04742, EC 2.3.1.16). Catalysed by acetyl-CoA acyltransferase: L3078_00685, L3078_35140.
13) Decanoyl-CoA => trans-Dec-2-enoyl-CoA. Decanoyl-CoA + FAD <=> trans-Dec-2-enoyl-CoA + FADH2 (R04754, EC 1.3.8.7, 1.3.8.8). Catalysed by acyl-CoA dehydrogenase: L3078_01120, L3078_04145, L3078_09685, L3078_34875, L3078_44135; long-chain-acyl-CoA dehydrogenase: L3078_16830.
14) trans-Dec-2-enoyl-CoA <=> (S)-Hydroxydecanoyl-CoA. (S)-Hydroxydecanoyl-CoA <=> trans-Dec-2-enoyl-CoA + H2O (R04744, EC 4.2.1.17). Catalysed by enoyl-CoA hydratase: L3078_31695; 3-hydroxyacyl-CoA dehydrogenase / enoyl-CoA hydratase / 3-hydroxybutyryl-CoA epimerase: L3078_38860.
15) (S)-Hydroxydecanoyl-CoA <=> 3-Oxodecanoyl-CoA. Reaction R04743. No gene is listed for this step.
16) 3-Oxodecanoyl-CoA <=> Octanoyl-CoA + Acetyl-CoA. Octanoyl-CoA + Acetyl-CoA <=> CoA + 3-Oxodecanoyl-CoA (R03778, EC 2.3.1.16). Catalysed by acetyl-CoA acyltransferase: L3078_00685, L3078_35140.
17) Octanoyl-CoA => trans-Oct-2-enoyl-CoA. Octanoyl-CoA + FAD <=> trans-Oct-2-enoyl-CoA + FADH2 (R03777, EC 1.3.8.7, 1.3.8.8). Catalysed by acyl-CoA dehydrogenase: L3078_01120, L3078_04145, L3078_09685, L3078_34875, L3078_44135; long-chain-acyl-CoA dehydrogenase: L3078_16830.
18) trans-Oct-2-enoyl-CoA <=> (S)-3-Hydroxyoctanoyl-CoA. (S)-3-Hydroxyoctanoyl-CoA <=> trans-Oct-2-enoyl-CoA + H2O (R04746, EC 4.2.1.17). Catalysed by enoyl-CoA hydratase: L3078_31695; 3-hydroxyacyl-CoA dehydrogenase / enoyl-CoA hydratase / 3-hydroxybutyryl-CoA epimerase: L3078_38860.
19) (S)-3-Hydroxyoctanoyl-CoA <=> 3-Oxooctanoyl-CoA. (S)-3-Hydroxyoctanoyl-CoA + NAD+ <=> 3-Oxooctanoyl-CoA + NADH + H+ (R04745, EC 1.1.1.35). Catalysed by 3-hydroxyacyl-CoA dehydrogenase / enoyl-CoA hydratase / 3-hydroxybutyryl-CoA epimerase: L3078_38860.
20) 3-Oxooctanoyl-CoA <=> Hexanoyl-CoA + Acetyl-CoA. Hexanoyl-CoA + Acetyl-CoA <=> CoA + 3-Oxooctanoyl-CoA (R04747, EC 2.3.1.16). Catalysed by acetyl-CoA acyltransferase: L3078_00685, L3078_35140.
21) Hexanoyl-CoA => trans-Hex-2-enoyl-CoA. Hexanoyl-CoA + FAD <=> trans-Hex-2-enoyl-CoA + FADH2 (R04751, EC 1.3.8.7, 1.3.8.8). Catalysed by acyl-CoA dehydrogenase: L3078_01120, L3078_04145, L3078_09685, L3078_34875, L3078_44135; long-chain-acyl-CoA dehydrogenase: L3078_16830.
22) trans-Hex-2-enoyl-CoA <=> (S)-Hydroxyhexanoyl-CoA. (S)-Hydroxyhexanoyl-CoA <=> trans-Hex-2-enoyl-CoA + H2O (R04749, EC 4.2.1.17). Catalysed by enoyl-CoA hydratase: L3078_31695; 3-hydroxyacyl-CoA dehydrogenase / enoyl-CoA hydratase / 3-hydroxybutyryl-CoA epimerase: L3078_38860.
23) (S)-Hydroxyhexanoyl-CoA <=> 3-Oxohexanoyl-CoA. (S)-Hydroxyhexanoyl-CoA + NAD+ <=> 3-Oxohexanoyl-CoA + NADH + H+ (R04748, EC 1.1.1.35). Catalysed by 3-hydroxyacyl-CoA dehydrogenase / enoyl-CoA hydratase / 3-hydroxybutyryl-CoA epimerase: L3078_38860.
24) 3-Oxohexanoyl-CoA <=> Butanoyl-CoA + Acetyl-CoA. Acetyl-CoA + Butanoyl-CoA <=> CoA + 3-Oxohexanoyl-CoA (R01177, EC 2.3.1.16, 2.3.1.9). Catalysed by acetyl-CoA C-acetyltransferase: L3078_01280, L3078_02685, L3078_11935, L3078_13810, L3078_18735, L3078_31405, L3078_38855; acetyl-CoA acyltransferase: L3078_00685, L3078_35140.
25) Butanoyl-CoA <=> Crotonoyl-CoA. Butanoyl-CoA + FAD <=> FADH2 + Crotonoyl-CoA (R01175, EC 1.3.8.7). Catalysed by acyl-CoA dehydrogenase: L3078_01120, L3078_04145, L3078_09685, L3078_34875, L3078_44135.
26) Crotonoyl-CoA <=> (S)-3-Hydroxybutanoyl-CoA. (S)-3-Hydroxybutanoyl-CoA <=> Crotonoyl-CoA + H2O (R03026, EC 4.2.1.17). Catalysed by enoyl-CoA hydratase: L3078_31695; 3-hydroxyacyl-CoA dehydrogenase / enoyl-CoA hydratase / 3-hydroxybutyryl-CoA epimerase: L3078_38860.
27) (S)-3-Hydroxybutanoyl-CoA <=> Acetoacetyl-CoA. (S)-3-Hydroxybutanoyl-CoA + NAD+ <=> Acetoacetyl-CoA + NADH + H+ (R01975, EC 1.1.1.35). Catalysed by 3-hydroxyacyl-CoA dehydrogenase / enoyl-CoA hydratase / 3-hydroxybutyryl-CoA epimerase: L3078_38860.
28) Acetoacetyl-CoA <=> Acetyl-CoA. 2 Acetyl-CoA <=> CoA + Acetoacetyl-CoA (R00238, EC 2.3.1.16, 2.3.1.9). Catalysed by acetyl-CoA C-acetyltransferase: L3078_01280, L3078_02685, L3078_11935, L3078_13810, L3078_18735, L3078_31405, L3078_38855; acetyl-CoA acyltransferase: L3078_00685, L3078_35140.

## Fatty acid biosynthesis, initiation (module M00082, partly present)
1) Acetyl-CoA => Malonyl-CoA. ATP + Acetyl-CoA + HCO3- <=> ADP + Orthophosphate + Malonyl-CoA (R00742, EC 6.4.1.2). Catalysed by acetyl-CoA carboxylase, biotin carboxylase subunit: L3078_43290; acetyl-CoA carboxylase biotin carboxyl carrier protein: L3078_43295; acetyl-CoA/propionyl-CoA/long-chain acyl-CoA carboxylase, biotin carboxylase, biotin carboxyl carrier protein: L3078_05725, L3078_20565, L3078_29285.
2) Malonyl-CoA => Malonyl-[acyl-carrier protein]. Malonyl-CoA + Acyl-carrier protein <=> CoA + Malonyl-[acyl-carrier protein] (R01626, EC 2.3.1.39). Catalysed by [acyl-carrier-protein] S-malonyltransferase: L3078_06740, L3078_14125.
3) From the substrate of step 1: Acetyl-CoA => Acetyl-[acyl-carrier protein]. Reaction R01624. No gene is listed for this step.
4) Acetyl-[acyl-carrier protein] + Malonyl-[acyl-carrier protein] => Acetoacetyl-[acp]. Acetyl-[acyl-carrier protein] + Malonyl-[acyl-carrier protein] <=> Acetoacetyl-[acp] + CO2 + Acyl-carrier protein (R04355, EC 2.3.1.179). Catalysed by 3-oxoacyl-[acyl-carrier-protein] synthase II: L3078_11330, fabF (L3078_14140), L3078_31075.
Alternative to steps 3-4: Acetyl-CoA + Malonyl-[acyl-carrier protein] => Acetoacetyl-[acp]. Acetyl-CoA + Malonyl-[acyl-carrier protein] <=> Acetoacetyl-[acp] + CoA + CO2 (R10707, EC 2.3.1.180). Catalysed by 3-oxoacyl-[acyl-carrier-protein] synthase III: L3078_14130, L3078_38010.

## Further reactions
Acetoacetyl-[acp] => (3R)-3-Hydroxybutanoyl-[acyl-carrier protein]. (3R)-3-Hydroxybutanoyl-[acyl-carrier protein] + NADP+ <=> Acetoacetyl-[acp] + NADPH + H+ (R04533, EC 1.1.1.100). Catalysed by 3-oxoacyl-[acyl-carrier protein] reductase: fabG (L3078_07785), fabG (L3078_10490), L3078_10625, fabG (L3078_11370), L3078_11945, L3078_17470, L3078_17995, L3078_33210.
Butyryl-[acp] + Malonyl-[acyl-carrier protein] => 3-Oxohexanoyl-[acp]. Butyryl-[acp] + Malonyl-[acyl-carrier protein] <=> 3-Oxohexanoyl-[acp] + CO2 + Acyl-carrier protein (R04952, EC 2.3.1.179). Catalysed by 3-oxoacyl-[acyl-carrier-protein] synthase II: L3078_11330, fabF, L3078_31075.
3-Oxohexanoyl-[acp] => (3R)-3-Hydroxyhexanoyl-[acyl-carrier protein]. (3R)-3-Hydroxyhexanoyl-[acyl-carrier protein] + NADP+ <=> 3-Oxohexanoyl-[acp] + NADPH + H+ (R04953, EC 1.1.1.100). Catalysed by 3-oxoacyl-[acyl-carrier protein] reductase: fabG, L3078_10625, L3078_11945, L3078_17470, L3078_17995, L3078_33210.
Hexanoyl-[acp] + Malonyl-[acyl-carrier protein] => 3-Oxooctanoyl-[acp]. Hexanoyl-[acp] + Malonyl-[acyl-carrier protein] <=> 3-Oxooctanoyl-[acp] + CO2 + Acyl-carrier protein (R04957, EC 2.3.1.179). Catalysed by 3-oxoacyl-[acyl-carrier-protein] synthase II: L3078_11330, fabF, L3078_31075.
3-Oxooctanoyl-[acp] => (3R)-3-Hydroxyoctanoyl-[acyl-carrier protein]. (3R)-3-Hydroxyoctanoyl-[acyl-carrier protein] + NADP+ <=> 3-Oxooctanoyl-[acp] + NADPH + H+ (R04536, EC 1.1.1.100). Catalysed by 3-oxoacyl-[acyl-carrier protein] reductase: fabG, L3078_10625, L3078_11945, L3078_17470, L3078_17995, L3078_33210.
Octanoyl-[acp] + Malonyl-[acyl-carrier protein] => 3-Oxodecanoyl-[acp]. Octanoyl-[acp] + Malonyl-[acyl-carrier protein] <=> 3-Oxodecanoyl-[acp] + CO2 + Acyl-carrier protein (R04960, EC 2.3.1.179). Catalysed by 3-oxoacyl-[acyl-carrier-protein] synthase II: L3078_11330, fabF, L3078_31075.
3-Oxodecanoyl-[acp] => (3R)-3-Hydroxydecanoyl-[acyl-carrier protein]. (3R)-3-Hydroxydecanoyl-[acyl-carrier protein] + NADP+ <=> 3-Oxodecanoyl-[acp] + NADPH (R04534, EC 1.1.1.100). Catalysed by 3-oxoacyl-[acyl-carrier protein] reductase: fabG, L3078_10625, L3078_11945, L3078_17470, L3078_17995, L3078_33210.
Decanoyl-[acp] + Malonyl-[acyl-carrier protein] => 3-Oxododecanoyl-[acp]. Decanoyl-[acp] + Malonyl-[acyl-carrier protein] <=> 3-Oxododecanoyl-[acp] + CO2 + Acyl-carrier protein (R04963, EC 2.3.1.179). Catalysed by 3-oxoacyl-[acyl-carrier-protein] synthase II: L3078_11330, fabF, L3078_31075.
3-Oxododecanoyl-[acp] => (3R)-3-Hydroxydodecanoyl-[acyl-carrier protein]. (3R)-3-Hydroxydodecanoyl-[acyl-carrier protein] + NADP+ <=> 3-Oxododecanoyl-[acp] + NADPH + H+ (R04964, EC 1.1.1.100). Catalysed by 3-oxoacyl-[acyl-carrier protein] reductase: fabG, L3078_10625, L3078_11945, L3078_17470, L3078_17995, L3078_33210.
Dodecanoyl-[acyl-carrier protein] + Malonyl-[acyl-carrier protein] => 3-Oxotetradecanoyl-[acp]. Dodecanoyl-[acyl-carrier protein] + Malonyl-[acyl-carrier protein] <=> 3-Oxotetradecanoyl-[acp] + CO2 + Acyl-carrier protein (R04726, EC 2.3.1.179). Catalysed by 3-oxoacyl-[acyl-carrier-protein] synthase II: L3078_11330, fabF, L3078_31075.
3-Oxotetradecanoyl-[acp] => (3R)-3-Hydroxytetradecanoyl-[acyl-carrier protein]. (3R)-3-Hydroxytetradecanoyl-[acyl-carrier protein] + NADP+ <=> 3-Oxotetradecanoyl-[acp] + NADPH + H+ (R04566, EC 1.1.1.100). Catalysed by 3-oxoacyl-[acyl-carrier protein] reductase: fabG, L3078_10625, L3078_11945, L3078_17470, L3078_17995, L3078_33210.
Tetradecanoyl-[acp] + Malonyl-[acyl-carrier protein] => 3-Oxohexadecanoyl-[acp]. Tetradecanoyl-[acp] + Malonyl-[acyl-carrier protein] <=> 3-Oxohexadecanoyl-[acp] + CO2 + Acyl-carrier protein (R04968, EC 2.3.1.179). Catalysed by 3-oxoacyl-[acyl-carrier-protein] synthase II: L3078_11330, fabF, L3078_31075.
3-Oxohexadecanoyl-[acp] => (3R)-3-Hydroxypalmitoyl-[acyl-carrier protein]. (3R)-3-Hydroxypalmitoyl-[acyl-carrier protein] + NADP+ <=> 3-Oxohexadecanoyl-[acp] + NADPH + H+ (R04543, EC 1.1.1.100). Catalysed by 3-oxoacyl-[acyl-carrier protein] reductase: fabG, L3078_10625, L3078_11945, L3078_17470, L3078_17995, L3078_33210.
Hexadecanoic acid => Palmitoyl-CoA. ATP + Hexadecanoic acid + CoA <=> AMP + Palmitoyl-CoA + Diphosphate (R01280, EC 6.2.1.3). Catalysed by long-chain-fatty-acid---CoA ligase: L3078_01270, L3078_02725, L3078_04015, L3078_12520, L3078_15380, L3078_16305, L3078_27400, L3078_37920, L3078_40485, L3078_41730, L3078_41965.
Hexadecanoyl-[acp] => 3-Oxostearoyl-[acp]. Hexadecanoyl-[acp] + Malonyl-[acyl-carrier protein] <=> 3-Oxostearoyl-[acp] + Acyl-carrier protein + CO2 (R07762, EC 2.3.1.179). Catalysed by 3-oxoacyl-[acyl-carrier-protein] synthase II: L3078_11330, fabF, L3078_31075.
3-Oxostearoyl-[acp] => (3R)-3-Hydroxyoctadecanoyl-[acyl-carrier protein]. 3-Oxostearoyl-[acp] + NADPH + H+ <=> (3R)-3-Hydroxyoctadecanoyl-[acyl-carrier protein] + NADP+ (R07763, EC 1.1.1.100). Catalysed by 3-oxoacyl-[acyl-carrier protein] reductase: fabG, L3078_10625, L3078_11945, L3078_17470, L3078_17995, L3078_33210.
Links Octadecanoyl-[acyl-carrier protein] and Oleoyl-[acyl-carrier protein]. Octadecanoyl-[acyl-carrier protein] + 2 Reduced ferredoxin + Oxygen + 2 H+ <=> Oleoyl-[acyl-carrier protein] + 2 Oxidized ferredoxin + 2 H2O (R03370, EC 1.14.19.2). Catalysed by acyl-[acyl-carrier protein] desaturase: L3078_38800.
Links Stearoyl-CoA and Oleoyl-CoA. Stearoyl-CoA + 2 Ferrocytochrome b5 + Oxygen + 2 H+ <=> Oleoyl-CoA + 2 Ferricytochrome b5 + 2 H2O (R02222, EC 1.14.19.1). Catalysed by stearoyl-CoA desaturase (Delta-9 desaturase): L3078_18965.
Links Stearoyl-CoA and Oleoyl-CoA. Stearoyl-CoA + NADPH + H+ + Oxygen <=> Oleoyl-CoA + NADP+ + 2 H2O (R12048, EC 1.14.19.-). Catalysed by NADPH-dependent stearoyl-CoA 9-desaturase: L3078_01345; stearoyl-CoA 9-desaturase NADPH oxidoreductase: L3078_01340.

## Modules complete in this genome
beta-Oxidation, acyl-CoA synthesis (M00086)
beta-Oxidation (M00087)
